Organism: Rattus norvegicus
Category: Metabolic

## Summary
A triglyceride (TG, triacylglycerol, TAG, or triacylglyceride) is an ester derived from glycerol and three fatty acids. Triglycerides are the main constituents of body fat in humans and other animals, as well as vegetable fat. They are also present in the blood to enable the bidirectional transference of adipose fat and blood glucose from the liver, and are a major component of human skin oils (Wikipedia). De novo biosynthesis of triglycerides is also known as the phosphatidic acid pathway, and it is mainly associated with the liver and adipose tissue. All membrane-localized enzymes are coloured dark green in the image. First, dihydroxyacetone phosphate (or glycerone phosphate) from glycolysis is used by the cytosolic enzyme glycerol-3-phosphate dehydrogenase [NAD(+)] to synthesize sn-glycerol 3-phosphate. Second, the mitochondrial outer membrane enzyme glycerol-3-phosphate acyltransferase esterifies an acyl-group to the sn-1 position of sn-glycerol 3-phosphate to form 1-acyl-sn-glycerol 3-phosphate (lysophosphatidic acid or LPA). The next three steps are localized to the endoplasmic reticulum membrane. The enzyme 1-acyl-sn-glycerol-3-phosphate acyltransferase converts LPA into phosphatidic acid (1,2-diacyl-sn-glycerol 3-phosphate) by esterifying an acyl-group to the sn-2 position of the glycerol backbone. Next, magnesium-dependent phosphatidate phosphatase catalyzes the conversion of phosphatidic acid into diacylglycerol. Last, the enzyme diacylglycerol O-acyltransferase synthesizes triacylglycerol from diacylglycerol and a fatty acyl-CoA.

## Proteins
Glycerol-3-phosphate dehydrogenase [NAD(+)] (Gpd1l, D3ZAP9); Glycerol-3-phosphate acyltransferase 2, mitochondrial (Gpat2, D3ZI76); 1-acylglycerol-3-phosphate O-acyltransferase 1; Lipin 2; Diacylglycerol O-acyltransferase 1 (Dgat1, Q9ERM3)

## Metabolites
Anteisopentadecanoyl-CoA; Coenzyme A; DG(20:0/15:0/0:0); Dihydroxyacetone phosphate; Eicosanoyl-CoA; Glycerol 3-phosphate; Hydrogen Ion; LPA(20:0/0:0); NAD; NADH; PA(20:0/15:0); Pentadecanoyl-CoA; Phosphate; TG(20:0/15:0/a-15:0); Water

## Steps
1. NADH + Dihydroxyacetone phosphate + Hydrogen Ion => NAD + Glycerol 3-phosphate; catalysed by Glycerol-3-phosphate dehydrogenase [NAD(+)], cytoplasmic (Gpd1l)
2. Eicosanoyl-CoA + Glycerol 3-phosphate => Coenzyme A + LPA(20:0/0:0); catalysed by Glycerol-3-phosphate acyltransferase 2, mitochondrial (Gpat2)
3. Transport: LPA(20:0/0:0) [Mitochondrial Outer Membrane] => LPA(20:0/0:0) [Endoplasmic Reticulum Membrane]
4. LPA(20:0/0:0) + Pentadecanoyl-CoA => Coenzyme A + PA(20:0/15:0); catalysed by 1-acylglycerol-3-phosphate O-acyltransferase 1
5. Water + PA(20:0/15:0) => DG(20:0/15:0/0:0) + Phosphate; catalysed by Lipin 2
6. Anteisopentadecanoyl-CoA + DG(20:0/15:0/0:0) => Coenzyme A + TG(20:0/15:0/a-15:0); catalysed by Diacylglycerol O-acyltransferase (Dgat1)

## Linked pathways
Glycolysis via Dihydroxyacetone phosphate

Pathway: De Novo Triacylglycerol Biosynthesis TG(20:0/15:0/a-15:0) (SMP0105431, PW106472)